Pathway: Glycine, serine and threonine metabolism - Staphylococcus aureus 502A
KEGG pathway saud00260
Organism: Staphylococcus aureus 502A (Prokaryotes > Bacteria > Bacilli > Staphylococcus)
The steps and any description are KEGG's general ones. This genome's genes are matched to them by orthology.
Class: Metabolism > Amino acid metabolism

Serine is derived from 3-phospho-D-glycerate, an intermediate of glycolysis, and glycine is derived from serine. Threonine is an essential amino acid, which animals cannot synthesize. In bacteria and plants, threonine is derived from aspartate.

Threonine biosynthesis, aspartate => homoserine => threonine (module M00018, complete in this genome):
1. L-Aspartate => 4-Phospho-L-aspartate. ATP + L-Aspartate <=> ADP + 4-Phospho-L-aspartate (R00480, EC 2.7.2.4). Catalysed by aspartate kinase: CH52_12100, CH52_12430.
2. 4-Phospho-L-aspartate => L-Aspartate 4-semialdehyde. L-Aspartate 4-semialdehyde + Orthophosphate + NADP+ <=> 4-Phospho-L-aspartate + NADPH + H+ (R02291, EC 1.2.1.11). Catalysed by aspartate-semialdehyde dehydrogenase: CH52_12095.
3. L-Aspartate 4-semialdehyde <=> L-Homoserine. L-Homoserine + NAD+ <=> L-Aspartate 4-semialdehyde + NADH + H+ (R01773, EC 1.1.1.3). Catalysed by homoserine dehydrogenase: CH52_12425. Alternatively: L-Homoserine + NADP+ <=> L-Aspartate 4-semialdehyde + NADPH + H+ (R01775, EC 1.1.1.3). Catalysed by homoserine dehydrogenase: CH52_12425.
4. L-Homoserine => O-Phospho-L-homoserine. ATP + L-Homoserine <=> ADP + O-Phospho-L-homoserine (R01771, EC 2.7.1.39). Catalysed by homoserine kinase: CH52_12415.
5. O-Phospho-L-homoserine => L-Threonine. O-Phospho-L-homoserine + H2O <=> L-Threonine + Orthophosphate (R01466, EC 4.2.3.1). Catalysed by threonine synthase: CH52_12420.

Betaine biosynthesis, choline => betaine (module M00555, complete in this genome):
1. Choline => Betaine aldehyde. Choline + Acceptor <=> Betaine aldehyde + Reduced acceptor (R01025, EC 1.1.99.1). Catalysed by choline dehydrogenase: CH52_05950.
2. Betaine aldehyde => Betaine. Betaine aldehyde + NAD+ + H2O <=> Betaine + NADH + 2 H+ (R02565, EC 1.2.1.8). Catalysed by betaine-aldehyde dehydrogenase: CH52_05945. Alternatively: Betaine aldehyde + NADP+ + H2O <=> Betaine + NADPH + 2 H+ (R02566, EC 1.2.1.8). Catalysed by betaine-aldehyde dehydrogenase: CH52_05945.

Glycine cleavage system (module M00621, complete in this genome):
1. Glycine + Lipoylprotein <=> [Protein]-S8-aminomethyldihydrolipoyllysine + CO2 (R03425, EC 1.4.4.2). Catalysed by glycine cleavage system P protein (glycine dehydrogenase) subunit 1: CH52_11390; glycine cleavage system P protein (glycine dehydrogenase) subunit 2: CH52_11395.
2. [Protein]-S8-aminomethyldihydrolipoyllysine + Tetrahydrofolate <=> Dihydrolipoylprotein + 5,10-Methylenetetrahydrofolate + Ammonia (R04125, EC 2.1.2.10). Catalysed by glycine cleavage system T protein (aminomethyltransferase): CH52_11385.
3. Dihydrolipoylprotein => Lipoylprotein. Dihydrolipoylprotein + NAD+ <=> Lipoylprotein + NADH + H+ (R03815, EC 1.8.1.4). Catalysed by dihydrolipoyl dehydrogenase: CH52_00405, CH52_11475.
4. From the substrate of step 2: Glycine + Tetrahydrofolate => Ammonia + 5,10-Methylenetetrahydrofolate. Glycine + Tetrahydrofolate + NAD+ <=> 5,10-Methylenetetrahydrofolate + Ammonia + CO2 + NADH + H+ (R01221, EC 1.4.1.27). Catalysed by glycine cleavage system P protein (glycine dehydrogenase) subunit 1: CH52_11390; glycine cleavage system P protein (glycine dehydrogenase) subunit 2: CH52_11395; dihydrolipoyl dehydrogenase: CH52_00405, CH52_11475; glycine cleavage system T protein (aminomethyltransferase): CH52_11385; glycine cleavage system H protein: CH52_01720.

Further reactions:
Glycine <=> L-Serine. 5,10-Methylenetetrahydrofolate + Glycine + H2O <=> Tetrahydrofolate + L-Serine (R00945, EC 2.1.2.1). Catalysed by glycine hydroxymethyltransferase: CH52_08395.
L-Serine => Pyruvate. L-Serine <=> Pyruvate + Ammonia (R00220, EC 4.3.1.17, 4.3.1.19). Catalysed by L-serine dehydratase: CH52_06345, CH52_06350; threonine dehydratase: CH52_08690, CH52_11880.
3-Phospho-D-glycerate <=> 3-Phosphonooxypyruvate. 3-Phospho-D-glycerate + NAD+ <=> 3-Phosphonooxypyruvate + NADH + H+ (R01513, EC 1.1.1.95). Catalysed by D-3-phosphoglycerate dehydrogenase / 2-oxoglutarate reductase: CH52_10490.
L-Cystathionine <=> L-Cysteine. L-Cystathionine + H2O <=> L-Cysteine + Ammonia + 2-Oxobutanoate (R01001, EC 4.4.1.1). Catalysed by cystathionine gamma-lyase / homocysteine desulfhydrase: CH52_03550.
L-Threonine <=> Glycine. L-Threonine <=> Glycine + Acetaldehyde (R00751, EC 4.1.2.48). Catalysed by threonine aldolase: CH52_12485.
Glycine <=> L-2-Amino-3-oxobutanoic acid. Acetyl-CoA + Glycine <=> CoA + L-2-Amino-3-oxobutanoic acid (R00371, EC 2.3.1.29). Catalysed by glycine C-acetyltransferase: CH52_03005.
Glycine <=> L-Allothreonine. L-Allothreonine <=> Glycine + Acetaldehyde (R06171, EC 4.1.2.48). Catalysed by threonine aldolase: CH52_12485.
L-Threonine => 2-Oxobutanoate. L-Threonine <=> 2-Oxobutanoate + Ammonia (R00996, EC 4.3.1.19). Catalysed by threonine dehydratase: CH52_08690, CH52_11880.
L-Serine => L-Tryptophan. L-Serine + Indoleglycerol phosphate <=> L-Tryptophan + D-Glyceraldehyde 3-phosphate + H2O (R02722, EC 4.2.1.20). Catalysed by tryptophan synthase alpha chain: CH52_12200; tryptophan synthase beta chain: CH52_12205.
D-Glycerate => 2-Phospho-D-glycerate. D-Glycerate + ATP <=> 2-Phospho-D-glycerate + ADP (R08572, EC 2.7.1.165). Catalysed by glycerate 2-kinase: CH52_02060, CH52_06820.
2-Phospho-D-glycerate <=> 3-Phospho-D-glycerate (R01518, EC 5.4.2.11, 5.4.2.12). Catalysed by 2,3-bisphosphoglycerate-dependent phosphoglycerate mutase: CH52_03840, gpmA (CH52_06900); 2,3-bisphosphoglycerate-independent phosphoglycerate mutase: CH52_01880.

Compounds on the reference map, across all species:
CO2; Ammonia; Pyruvate; Glycine; Glyoxylate; L-Aspartate; L-Serine; L-Tryptophan; L-Cysteine; Tetrahydrofolate; 2-Oxobutanoate; Choline; 5,10-Methylenetetrahydrofolate; Hydroxypyruvate; L-Threonine; 3-Phospho-D-glycerate; Sarcosine; D-Glycerate; L-Homoserine; Creatine; 5-Aminolevulinate; L-Aspartate 4-semialdehyde; Methylglyoxal; Betaine aldehyde; Guanidinoacetate; 2-Phospho-D-glycerate; Betaine; D-Serine; 1,3-Diaminopropane; O-Phospho-L-serine; N,N-Dimethylglycine; O-Phospho-L-homoserine; [Protein]-S8-aminomethyldihydrolipoyllysine; Aminoacetone; Lipoylprotein; L-Cystathionine; Phosphatidylserine; Dihydrolipoylprotein; 4-Phospho-L-aspartate; (R)-1-Aminopropan-2-ol; 3-Phosphonooxypyruvate; L-2,4-Diaminobutanoate; L-2-Amino-3-oxobutanoic acid; L-Allothreonine; Ectoine; N(gamma)-Acetyldiaminobutyrate; 5-Hydroxyectoine; N(alpha)-Acetyl-L-2,4-diaminobutyrate

Modules complete in this genome:
Threonine biosynthesis, aspartate => homoserine => threonine (M00018)
Betaine biosynthesis, choline => betaine (M00555)
Glycine cleavage system (M00621)

Related pathways:
Glycolysis / Gluconeogenesis; Citrate cycle (TCA cycle); Purine metabolism; Alanine, aspartate and glutamate metabolism; Cysteine and methionine metabolism; Valine, leucine and isoleucine biosynthesis; Lysine biosynthesis; Arginine and proline metabolism; Cyanoamino acid metabolism; D-Amino acid metabolism; Glycerophospholipid metabolism; Pyruvate metabolism; Glyoxylate and dicarboxylate metabolism; Propanoate metabolism; Methane metabolism; Porphyrin metabolism; Sulfur metabolism
